Model Exported from COBRA Toolbox (hongzhonglu/yeast_GEM_multi_omics_analysis): Beta-alanine metabolism
Organism: Saccharomyces cerevisiae S288C
4 reactions and 3 genes.

1. aldehyde dehydrogenase (3-aminopropanal, NAD)
   3-aminopropanal + H2O + NAD => beta-alanine + 2 H+ + NADH  (cytoplasm)
   Genes: HFD1 or ALD3 or ALD2

2. beta-alanine:2-oxoglutarate aminotransferase
   2-oxoglutarate + beta-alanine <=> L-glutamate + 3-oxopropanoate  (cytoplasm)
   Note: metabolites observed in metabolomics data (PR #156)

3. 3-Oxopropanoate:NAD+ oxidoreductase (decarboxylating, CoA-acetylating)
   CoA + NAD + 3-oxopropanoate => acetyl-CoA + CO2 + NADH  (cytoplasm)
   Note: metabolites observed in metabolomics data (PR #156)

4. 3-Oxopropanoate:NADP+ oxidoreductase (decarboxylating, CoA-acetylating)
   CoA + NADP(+) + 3-oxopropanoate => acetyl-CoA + CO2 + NADPH  (cytoplasm)
   Note: metabolites observed in metabolomics data (PR #156)

Genes: HFD1, ALD3, ALD2